One subsystem of Path2Models BMID000000142842, a genome-scale metabolic model of Thiocystis violascens (strain ATCC 17096 / DSM 198 / 6111): 3 reactions and 3 genes.
The model assigns no subsystems; reactions are grouped by the KEGG pathway of their KEGG reaction, so a group may be only a fragment of its pathway. Arrows are two-way because the pipeline did not curate directions.

- CoA + acetoacetyl-CoA(4-) <=> 2 acetyl-CoA(4-) in the intracellular. Acetyl-CoA:acetyl-CoA C-acetyltransferase (EC 2.3.1.16, 2.3.1.9), encoded by Thivi_3439.
- pyruvate + acetaldehyde <=> 4-hydroxy-2-oxopentanoate in the intracellular. 4-hydroxy-2-oxopentanoate pyruvate-lyase (acetaldehyde-forming) (EC 4.1.3.39), encoded by Thivi_0520.
- H(+) + NADH(2-) + benzene + dioxygen <=> cis-1,2-dihydrobenzene-1,2-diol + NAD(+) in the intracellular. benzene,NADH:oxygene 1,2-oxidoreductase (EC 1.14.12.3), encoded by Thivi_0845.

Subsystem: Benzoate degradation